KBase model GCF_000027345.1: Terpenoid backbone biosynthesis
Organism: Mycoplasmoides pneumoniae M129
10 reactions and 1 gene.
The model file names no subsystems; reactions are grouped by the subsystem or pathway that their identifiers have in BiGG, VMH, KEGG or MetaCyc, so a group may be only a fragment of its pathway.

reaction | equation | compartment | EC | gene rule | PMID
rxn03910_c0: 2-Phospho-4-(cytidine 5'-diphospho)-2-C-methyl-D-erythritol CMP-lyase (cyclizing) | 2-phospho-4--cytidine5-diphospho-2-C-methyl-D-erythritol <-> CMP + 2-C-methyl-D-erythritol2-4-cyclodiphosphate | cytosol | 4.6.1.12 | MPN673 | -
rxn01501_c0: (R)-Mevalonate:NADP+ oxidoreductase (CoA acylating) | 2 NADPH + 2 H+ + HMG-CoA -> 2 NADP + CoA + Mevalonic acid | cytosol | 1.1.1.34 | - | -
rxn01607_c0: ATP:(R)-mevalonate 5-phosphotransferase | ATP + Mevalonic acid -> ADP + H+ + 5-phosphomevalonate | cytosol | 2.7.1.36 | - | -
rxn02322_c0: ATP:(R)-5-phosphomevalonate phosphotransferase | ATP + H+ + 5-phosphomevalonate -> ADP + 5-diphosphomevalonate | cytosol | 2.7.4.2 | - | -
rxn00829_c0: ATP:(R)-5-diphosphomevalonate carboxy-lyase (adding ATP; isopentenyl-diphosphate-forming) | ATP + 5-diphosphomevalonate -> ADP + Phosphate + CO2 + Isopentenyldiphosphate | cytosol | 4.1.1.33 | - | -
rxn13477_c0: (2E,6E)-farnesyl-diphosphate:isopentenyl-diphosphate farnesyltranstransferase (adding 3 isopentenyl units) | 3 Isopentenyldiphosphate + Farnesyldiphosphate -> 3 PPi + 3 H+ + all-trans-Hexaprenyl diphosphate | cytosol | 2.5.1.83 | - | -
rxn01213_c0: Dimethylallyl-diphosphate:isopentenyl-diphosphate | Isopentenyldiphosphate + DMAPP -> PPi + H+ + Geranyldiphosphate | cytosol | 2.5.1.1 | - | -
rxn01466_c0: Geranyl-diphosphate:isopentenyl-diphosphate geranyltrans-transferase | Isopentenyldiphosphate + Geranyldiphosphate -> PPi + H+ + Farnesyldiphosphate | cytosol | 2.5.1.10 | - | -
rxn09345_c0: Undecaprenyl diphosphate synthase | 8 Isopentenyldiphosphate + Farnesyldiphosphate -> 8 PPi + 8 H+ + Bactoprenyl diphosphate | cytosol | 2.5.1.31 | - | -
rxn00830_c0: Isopentenyl-diphosphate delta3-delta2-isomerase | Isopentenyldiphosphate -> DMAPP | cytosol | 5.3.3.2 | - | -